One subsystem of AGORA2 Pseudomonas fluorescens Q8r1 96, a genome-scale metabolic model of Pseudomonas fluorescens Q8r1 96, version 2.01: 64 reactions and 36 genes.
Reactions are grouped by the subsystem they have in other AGORA2 strains.

1. Adenylate Kinase, EC 2.7.4.3
   AMP + ATP ⇌ 2 ADP  (cytoplasm)
   Genes: 1038923.3.1046_17.peg

2. adenylate kinase (Inorganic triphosphate), EC 2.7.4.3
   AMP + triphosphate(5-) ⇌ ADP + Diphosphate  (cytoplasm)
   Genes: PFLQ8_RS22990

3. Adentylate Kinase (GTP), EC 2.7.4.10, 2.7.4.4
   AMP + GTP ⇌ ADP + GDP  (cytoplasm)
   Genes: 1038923.3.1046_17.peg

4. Adenylate Cyclase, EC 4.6.1.1
   ATP → 3,5-cyclic AMP(1-) + Diphosphate  (cytoplasm)
   Genes: PFLQ8_RS00905 or PFLQ8_RS01220 or PFLQ8_RS01220 or PFLQ8_RS00905

5. ADPribose Diphosphatase, EC 3.6.1.13
   ADPribose + Water → AMP + 2 proton + alpha-D-Ribose 5-phosphate  (cytoplasm)
   Genes: PFLQ8_RS25500

6. Adenylosuccinate Synthase, EC 6.3.4.4
   L-aspartate + GTP + IMP → N6-(1,2-Dicarboxyethyl)-AMP + GDP + 2 proton + hydrogenphosphate  (cytoplasm)
   Genes: 1038923.3.584.peg

7. AMP nucleosidase, EC 3.2.2.4
   AMP + Water → Adenine + alpha-D-Ribose 5-phosphate  (cytoplasm)
   Genes: PFLQ8_RS03720

8. Purine-Nucleoside Phosphorylase (Adenosine), EC 2.4.2.1
   Adenosine + hydrogenphosphate ⇌ Adenine + alpha-D-Ribose 1-phosphate  (cytoplasm)
   Genes: PFLQ8_RS01505

9. Purine-Nucleoside Phosphorylase (Xanthosine), EC 2.4.2.-, 2.4.2.1
   hydrogenphosphate + xanthosine ⇌ alpha-D-Ribose 1-phosphate + Xanthine  (cytoplasm)
   Genes: PFLQ8_RS01505

10. Ap4A hydrolase, EC 3.6.1.41
   P(1),P(4)-bis(5-adenosyl) tetraphosphate(4-) + Water → 2 ADP + 2 proton  (cytoplasm)
   Genes: PFLQ8_RS02610

11. 3, 5-Bisphosphate Nucleotidase, EC 3.1.3.7, 3.1.3.97
   Water + adenosine 3,5-bismonophosphate(4-) → AMP + hydrogenphosphate  (cytoplasm)
   Genes: PFLQ8_RS26605

12. Cytidylate Kinase (CMP), EC 2.7.4.14, 2.7.4.25
   ATP + CMP ⇌ ADP + CDP  (cytoplasm)
   Genes: PFLQ8_RS20325

13. adenylate kinase (CTP)
   AMP + CTP ⇌ ADP + CDP  (cytoplasm)
   Genes: 1038923.3.1046_17.peg

14. Nucleoside-Diphosphate Kinase (ATP:CDP), EC 2.7.4.6
   ATP + CDP ⇌ ADP + CTP  (cytoplasm)
   Genes: PFLQ8_RS23410

15. dCTP deaminase, EC 3.5.4.13
   CTP + Water + proton → Ammonium + UTP  (cytoplasm)
   Genes: PFLQ8_RS22390

16. CTP Synthase (NH3), EC 6.3.4.2
   ATP + Ammonium + UTP → ADP + CTP + 2 proton + hydrogenphosphate  (cytoplasm)
   Genes: PFLQ8_RS22740 or PFLQ8_RS06810

17. ribonucleoside-triphosphate reductase (CTP), EC 1.17.4.2
   CTP + Reduced thioredoxin → dCTP + Water + Oxidized thioredoxin  (cytoplasm)
   Genes: PFLQ8_RS12785

18. adenylate kinase (dCTP)
   AMP + dCTP ⇌ ADP + dCDP  (cytoplasm)
   Genes: 1038923.3.1046_17.peg

19. Cytidylate Kinase (dCMP), EC 2.7.4.13, 2.7.4.14, 2.7.4.25
   ATP + dCMP ⇌ ADP + dCDP  (cytoplasm)
   Genes: PFLQ8_RS20325

20. Nucleoside-Diphosphate Kinase (ATP:dCDP), EC 2.7.4.6
   ATP + dCDP ⇌ ADP + dCTP  (cytoplasm)
   Genes: PFLQ8_RS23410

21. dCTP deaminase, EC 3.5.4.13
   dCTP + Water + proton → dUTP + Ammonium  (cytoplasm)
   Genes: PFLQ8_RS22390

22. adenylate kinase (dUTP)
   AMP + dUTP ⇌ ADP + dUDP  (cytoplasm)
   Genes: 1038923.3.1046_17.peg

23. Nucleoside-Diphosphate Kinase (ATP:dUDP), EC 2.7.4.6
   ATP + dUDP ⇌ ADP + dUTP  (cytoplasm)
   Genes: PFLQ8_RS23410

24. Nucleoside-Diphosphate Kinase (ATP:UDP), EC 2.7.4.6
   ATP + UDP ⇌ ADP + UTP  (cytoplasm)
   Genes: 1038923.3.958_16.peg

25. ribonucleoside-triphosphate reductase (UTP), EC 1.17.4.2
   Reduced thioredoxin + UTP → dUTP + Water + Oxidized thioredoxin  (cytoplasm)
   Genes: PFLQ8_RS12785

26. Uridine triphosphate:AMP phosphotransferase, EC 2.7.4.10
   AMP + UTP ⇌ ADP + UDP  (cytoplasm)
   Genes: 1038923.3.1046_17.peg

27. Ribonucleoside-Diphosphate Reductase (CDP), EC 1.17.4.1
   CDP + Reduced thioredoxin → dCDP + Water + Oxidized thioredoxin  (cytoplasm)
   Genes: PFLQ8_RS06870 or PFLQ8_RS07105

28. Deoxyguanylate Kinase (dGMP:ATP), EC 2.7.4.12, 2.7.4.13, 2.7.4.8
   ATP + dGMP ⇌ ADP + dGDP  (cytoplasm)
   Genes: PFLQ8_RS00655

29. adenylate kinase (dGTP)
   AMP + dGTP ⇌ ADP + dGDP  (cytoplasm)
   Genes: 1038923.3.1046_17.peg

30. Nucleoside-Diphosphate Kinase (ATP:dGDP), EC 2.7.4.6
   ATP + dGDP ⇌ ADP + dGTP  (cytoplasm)
   Genes: PFLQ8_RS23410

31. Deoxyuridine Phosphorylase, EC 2.4.2.1, 2.4.2.2, 2.4.2.3, 2.4.2.4
   Deoxyuridine + hydrogenphosphate ⇌ 2-Deoxy-D-ribose 1-phosphate + uracil  (cytoplasm)
   Genes: PFLQ8_RS01505

32. IMP Dehydrogenase, EC 1.1.1.205
   Water + IMP + Nicotinamide adenine dinucleotide → proton + Nicotinamide adenine dinucleotide - reduced + Xanthosine 5-phosphate  (cytoplasm)
   Genes: 1038923.3.978_19.peg

33. GMP Synthase, EC 6.3.5.2
   ATP + L-glutamine + Water + Xanthosine 5-phosphate → AMP + L-glutamate + GMP + 2 proton + Diphosphate  (cytoplasm)
   Genes: 1038923.3.977_17.peg

34. Guanylate Kinase (GMP:ATP), EC 2.7.4.8
   ATP + GMP ⇌ ADP + GDP  (cytoplasm)
   Genes: PFLQ8_RS00655

35. guanylate kinase (GMPdATP), EC 2.7.4.8
   dATP + GMP ⇌ dADP + GDP  (cytoplasm)
   Genes: PFLQ8_RS00655

36. adenylate kinase (dATP)
   AMP + dATP ⇌ ADP + dADP  (cytoplasm)
   Genes: 1038923.3.1046_17.peg

37. Nucleoside-Diphosphate Kinase (ATP:dADP), EC 2.7.4.6
   ATP + dADP ⇌ ADP + dATP  (cytoplasm)
   Genes: PFLQ8_RS23410

38. ATP:AMP Phosphotransferase Ec:2.7.4.11
   ATP + dAMP(2-) ⇌ ADP + dADP  (cytoplasm)
   Genes: PFLQ8_RS22990

39. 5-Nucleotidase (GMP), EC 3.1.3.5
   GMP + Water → Guanosine + hydrogenphosphate  (cytoplasm)
   Genes: PFLQ8_RS20035

40. Guanosine ribohydrolase, EC 3.2.2.1
   Guanosine + Water → Guanine + D-ribose  (cytoplasm)
   Genes: PFLQ8_RS09860

41. 5-Nucleotidase (XMP), EC 3.1.3.5
   Water + Xanthosine 5-phosphate → hydrogenphosphate + xanthosine  (cytoplasm)
   Genes: PFLQ8_RS20035

42. Xanthosine hydrolase, EC 3.2.2.8
   Water + xanthosine → D-ribose + Xanthine  (cytoplasm)
   Genes: PFLQ8_RS09860

43. Inosine hydrolase, EC 3.2.2.8
   Water + Inosine → Hypoxanthine + D-ribose  (cytoplasm)
   Genes: PFLQ8_RS09860

44. hypoxanthine dehydrogenase, EC 1.17.1.4
   Water + Hypoxanthine + Nicotinamide adenine dinucleotide → proton + Nicotinamide adenine dinucleotide - reduced + Xanthine  (cytoplasm)
   Genes: PFLQ8_RS03905 or PFLQ8_RS19555 or PFLQ8_RS19550 or PFLQ8_RS19550

45. Nucleoside-Diphosphate Kinase (ATP:GDP), EC 2.7.4.6
   ATP + GDP ⇌ ADP + GTP  (cytoplasm)
   Genes: PFLQ8_RS23410

46. 5-Nucleotidase (dAMP), EC 3.1.3.5, 3.1.3.89
   dAMP(2-) + Water → 2-deoxyadenosine + hydrogenphosphate  (cytoplasm)
   Genes: PFLQ8_RS20035

47. Deoxyadenosine Deaminase, EC 3.5.4.4
   2-deoxyadenosine + Water + proton → Deoxyinosine + Ammonium  (cytoplasm)
   Genes: PFLQ8_RS24735

48. 5-Nucleotidase (AMP), EC 3.1.3.5
   AMP + Water → Adenosine + hydrogenphosphate  (cytoplasm)
   Genes: PFLQ8_RS20035

49. 5-Nucleotidase (dGMP), EC 3.1.3.5, 3.1.3.89
   dGMP + Water → Deoxyguanosine + hydrogenphosphate  (cytoplasm)
   Genes: PFLQ8_RS20035

50. guanosine-3,5-bis(diphosphate) 3-diphosphatase, EC 3.1.7.2
   Water + Guanosine 3,5-bis(diphosphate) → GDP + Diphosphate  (cytoplasm)
   Genes: PFLQ8_RS00645 or PFLQ8_RS07235

51. Ribonucleoside-Diphosphate Reductase (ADP), EC 1.17.4.1
   ADP + Reduced thioredoxin → dADP + Water + Oxidized thioredoxin  (cytoplasm)
   Genes: PFLQ8_RS06870 or PFLQ8_RS07105

52. Ribonucleoside-Diphosphate Reductase (GDP), EC 1.17.4.1
   GDP + Reduced thioredoxin → dGDP + Water + Oxidized thioredoxin  (cytoplasm)
   Genes: PFLQ8_RS06870 or PFLQ8_RS07105

53. Ribonucleoside-Diphosphate Reductase (UDP), EC 1.17.4.1
   Reduced thioredoxin + UDP → dUDP + Water + Oxidized thioredoxin  (cytoplasm)
   Genes: PFLQ8_RS06870 or PFLQ8_RS07105

54. ribonucleoside-triphosphate reductase (ATP), EC 1.17.4.2
   ATP + Reduced thioredoxin → dATP + Water + Oxidized thioredoxin  (cytoplasm)
   Genes: PFLQ8_RS12785

55. ribonucleoside-triphosphate reductase (GTP), EC 1.17.4.2
   GTP + Reduced thioredoxin → dGTP + Water + Oxidized thioredoxin  (cytoplasm)
   Genes: PFLQ8_RS12785

56. Sulfate Adenylyltransferase, EC 2.7.7.4
   ATP + proton + sulfate → 5-adenylyl sulfate(2-) + Diphosphate  (cytoplasm)
   Genes: 1038923.3.4775_9.peg or 1038923.3.4776_10.peg

57. Adenylyl-Sulfate Kinase, EC 2.7.1.25
   5-adenylyl sulfate(2-) + ATP → ADP + proton + Phosphoadenosine phosphosulfate  (cytoplasm)
   Genes: 1038923.3.4775_9.peg or 1038923.3.535.peg

58. Thymidylate Synthase, EC 2.1.1.45
   dUMP + 5,10-Methylenetetrahydrofolate → 7,8-Dihydrofolate + dTMP  (cytoplasm)
   Genes: 1038923.3.254_20.peg

59. DTMP Kinase, EC 2.7.4.12, 2.7.4.13, 2.7.4.9
   ATP + dTMP → ADP + dTDP  (cytoplasm)
   Genes: PFLQ8_RS08325

60. adenylate kinase (dTTP)
   AMP + dTTP ⇌ ADP + dTDP  (cytoplasm)
   Genes: 1038923.3.1046_17.peg

61. Nucleoside-Diphosphate Kinase (ATP:dTDP), EC 2.7.4.6
   ATP + dTDP ⇌ ADP + dTTP  (cytoplasm)
   Genes: PFLQ8_RS23410

62. uridylate kinase (UMP), EC 2.7.4.22
   ATP + UMP → ADP + UDP  (cytoplasm)
   Genes: 1038923.3.1079_15.peg

63. ITPcytidine 5-phosphotransferase, EC 2.7.4.14
   Cytidine + ITP(3-) → CMP + proton + IDP(3-)  (cytoplasm)
   Genes: PFLQ8_RS20325

64. Nucleoside-Diphosphate Kinase (ATP:IDP), EC 2.7.4.6
   ATP + IDP(3-) ⇌ ADP + ITP(3-)  (cytoplasm)
   Genes: PFLQ8_RS23410

Genes: 1038923.3.1046_17.peg, PFLQ8_RS22990, PFLQ8_RS00905, PFLQ8_RS01220, PFLQ8_RS25500, 1038923.3.4775_9.peg, 1038923.3.535.peg, 1038923.3.584.peg, PFLQ8_RS03720, PFLQ8_RS02610, PFLQ8_RS26605, PFLQ8_RS22740, PFLQ8_RS06810, PFLQ8_RS20325, PFLQ8_RS24735, PFLQ8_RS22390, PFLQ8_RS00655, PFLQ8_RS08325, PFLQ8_RS01505, 1038923.3.977_17.peg, PFLQ8_RS09860, PFLQ8_RS03905, PFLQ8_RS19555, PFLQ8_RS19550, 1038923.3.978_19.peg, PFLQ8_RS23410, 1038923.3.958_16.peg, PFLQ8_RS20035, PFLQ8_RS00645, PFLQ8_RS07235, PFLQ8_RS06870, PFLQ8_RS07105, PFLQ8_RS12785, 1038923.3.4776_10.peg, 1038923.3.254_20.peg, 1038923.3.1079_15.peg

Subsystem: Nucleotide interconversion